Organism: Bos taurus
Category: Metabolite Pathway / Metabolic
Propagated by homology from SMP0035161

## Reactions
1. NADH + Dihydroxyacetone phosphate + Hydrogen Ion => NAD + Glycerol 3-phosphate; catalysed by Glycerol-3-phosphate dehydrogenase [NAD(+)], cytoplasmic (GPD1)
2. Dihomo-gamma-Linolenoyl-CoA + Glycerol 3-phosphate => Coenzyme A + LPA(20:3(8Z,11Z,14Z)/0:0); catalysed by Dihydroxyacetone phosphate acyltransferase (GNPAT)
3. Transport: LPA(20:3(8Z,11Z,14Z)/0:0) [Mitochondrial Outer Membrane] => LPA(20:3(8Z,11Z,14Z)/0:0) [Endoplasmic Reticulum Membrane]
4. Eicosapentaenoyl-CoA + LPA(20:3(8Z,11Z,14Z)/0:0) => Coenzyme A + PA(20:3(8Z,11Z,14Z)/20:5(5Z,8Z,11Z,14Z,17Z)); catalysed by 1-acyl-sn-glycerol-3-phosphate acyltransferase alpha (AGPAT1)
5. Water + PA(20:3(8Z,11Z,14Z)/20:5(5Z,8Z,11Z,14Z,17Z)) => DG(20:3(8Z,11Z,14Z)/20:5(5Z,8Z,11Z,14Z,17Z)/0:0) + Phosphate; catalysed by Lipin 1 (LPIN1)
6. DG(20:3(8Z,11Z,14Z)/20:5(5Z,8Z,11Z,14Z,17Z)/0:0) + Osbondoyl-CoA => Coenzyme A + TG(20:3(8Z,11Z,14Z)/20:5(5Z,8Z,11Z,14Z,17Z)/22:5(4Z,7Z,10Z,13Z,16Z)); catalysed by Diacylglycerol O-acyltransferase 1 (DGAT1)

## Linked pathways
Glycolysis via Dihydroxyacetone phosphate

## Proteins
Glycerol-3-phosphate dehydrogenase [NAD(+)], cytoplasmic (GPD1, Q5EA88); Dihydroxyacetone phosphate acyltransferase (GNPAT, A4IF87); Lipin 1 (LPIN1, E1BPE8); Diacylglycerol O-acyltransferase 1 (DGAT1, Q8MK44); 1-acyl-sn-glycerol-3-phosphate acyltransferase alpha (AGPAT1, Q95JH2)

## Metabolites
Coenzyme A; DG(20:3(8Z,11Z,14Z)/20:5(5Z,8Z,11Z,14Z,17Z)/0:0); Dihomo-gamma-Linolenoyl-CoA; Dihydroxyacetone phosphate; Eicosapentaenoyl-CoA; Glycerol 3-phosphate; Hydrogen Ion; LPA(20:3(8Z,11Z,14Z)/0:0); NAD; NADH; Osbondoyl-CoA; PA(20:3(8Z,11Z,14Z)/20:5(5Z,8Z,11Z,14Z,17Z)); Phosphate; TG(20:3(8Z,11Z,14Z)/20:5(5Z,8Z,11Z,14Z,17Z)/22:5(4Z,7Z,10Z,13Z,16Z)); Water

## Summary
A triglyceride (TG, triacylglycerol, TAG, or triacylglyceride) is an ester derived from glycerol and three fatty acids. Triglycerides are the main constituents of body fat in humans and other animals, as well as vegetable fat. They are also present in the blood to enable the bidirectional transference of adipose fat and blood glucose from the liver, and are a major component of human skin oils (Wikipedia). De novo biosynthesis of triglycerides is also known as the phosphatidic acid pathway, and it is mainly associated with the liver and adipose tissue. All membrane-localized enzymes are coloured dark green in the image. First, dihydroxyacetone phosphate (or glycerone phosphate) from glycolysis is used by the cytosolic enzyme glycerol-3-phosphate dehydrogenase [NAD(+)] to synthesize sn-glycerol 3-phosphate. Second, the mitochondrial outer membrane enzyme glycerol-3-phosphate acyltransferase esterifies an acyl-group to the sn-1 position of sn-glycerol 3-phosphate to form 1-acyl-sn-glycerol 3-phosphate (lysophosphatidic acid or LPA). The next three steps are localized to the endoplasmic reticulum membrane. The enzyme 1-acyl-sn-glycerol-3-phosphate acyltransferase converts LPA into phosphatidic acid (1,2-diacyl-sn-glycerol 3-phosphate) by esterifying an acyl-group to the sn-2 position of the glycerol backbone. Next, magnesium-dependent phosphatidate phosphatase catalyzes the conversion of phosphatidic acid into diacylglycerol. Last, the enzyme diacylglycerol O-acyltransferase synthesizes triacylglycerol from diacylglycerol and a fatty acyl-CoA.

## References
PMID 8944226, PMID 16305752, PMID 11860120, PMID 19393038, PMID 11827942, PMID 12077321

Pathway: De Novo Triacylglycerol Biosynthesis TG(20:3(8Z,11Z,14Z)/20:5(5Z,8Z,11Z,14Z,17Z)/22:5(4Z,7Z,10Z,13Z,16Z)) (SMP0076737, PW077753)